One subsystem of filtered-Reactions.tbl (DriesClose/Validation-PaRMMoSaHN), a genome-scale metabolic model of an organism or community that the file does not name: 5 reactions and 4 genes.

reaction | equation | compartment | EC | gene rule | PMID
6-Phospho-D-gluconate hydro-lyase(2-dehydro-3-deoxy-6-phospho-D-gluconate-forming) | 6-Phospho-D-gluconate → H2O + 2-Keto-3-deoxy-6-phosphogluconate | cytosol | 4.2.1.12 | BPNJPA_06200 or BPNJPA_09130 | -
2-dehydro-3-deoxy-D-gluconate-6-phosphate D-glyceraldehyde-3-phosphate-lyase | 2-Keto-3-deoxy-6-phosphogluconate ⇌ Pyruvate + Glyceraldehyde3-phosphate | cytosol | 4.1.2.55, 4.1.2.14 | BPNJPA_12335 | -
2-dehydro-3-deoxy-D-galactonate-6-phosphate D-glyceraldehyde-3-phosphate-lyase (pyruvate-forming) | 2-Dehydro-3-deoxy-D-galactonate 6-phosphate ⇌ Pyruvate + Glyceraldehyde3-phosphate | cytosol | 4.1.2.55, 4.1.2.14 | BPNJPA_12335 | -
D-4-Hydroxy-2-oxoglutarate glyoxylate-lyase | (2R)-2-hydroxy-4-oxopentanedioate ⇌ Pyruvate + Glyoxalate | cytosol | 4.1.1.112, 4.1.1.3, 7.2.4.2 | BPNJPA_07125 or BPNJPA_12335 | -
6-Phospho-D-gluconate hydro-lyase(2-dehydro-3-deoxy-6-phospho-D-gluconate-forming) | 6-Phospho-D-gluconate → H2O + 2-Dehydro-3-deoxy-D-galactonate 6-phosphate | cytosol | 4.2.1.12 | BPNJPA_06200 or BPNJPA_09130 | -

Subsystem: Entner-Doudoroff shunt